One subsystem of AGORA2 Enterococcus faecium UAA1025, a genome-scale metabolic model of Enterococcus faecium UAA1025, version 2.01: 112 reactions and 21 genes.

reaction | equation | compartment | EC | gene rule | PMID
14-methyl-hexa-decanoyl-ACP[acyl-carrier-protein] transferase | 14-methyl-hexa-decanoyl-ACP + Coenzyme A ⇌ acyl carrier protein + fa12coa,Anteiso-C17:0 CoA Anteisoheptadecanoyl-CoA | cytosol | 2.3.1.180 | U9Y_RS06520 or U9Y_RS05565 | -
2-methylbutanoyl-CoA[acyl-carrier-protein] transferase | 2-methylbutanoyl-CoA(4-) + acyl carrier protein ⇌ 2-methylbutanoyl-ACP,2-methylbutyryl-ACP + Coenzyme A | cytosol | 2.3.1.180 | U9Y_RS05565 or U9Y_RS06520 | -
12-methyl-tetra-decanoyl-ACP[acyl-carrier-protein] transferase | 12-methyl-tetra-decanoyl-ACP + Coenzyme A ⇌ acyl carrier protein + fa4coa,Anteiso-C15:0 CoA Anteisopentadecanoyl-CoA | cytosol | 2.3.1.180 | U9Y_RS05565 or U9Y_RS06520 | -
2-methylpropionyl-CoA[acyl-carrier-protein] transferase | acyl carrier protein + isobutyryl-CoA(4-) ⇌ 2-methylpropionyl-ACP,isobutyryl-ACP + Coenzyme A | cytosol | 2.3.1.180 | U9Y_RS06520 or U9Y_RS05565 | -
14-methyl-pentadecanoyl-ACP[acyl-carrier-protein] transferase | 14-methyl-pentadecanoyl-ACP + Coenzyme A ⇌ acyl carrier protein + fa6coa,Iso-C16:0 CoA Isohexadecanoyl-CoA | cytosol | 2.3.1.180 | U9Y_RS05565 or U9Y_RS06520 | -
15-methyl-hexa-decanoyl-ACP[acyl-carrier-protein] transferase | 15-methyl-hexa-decanoyl-ACP + Coenzyme A ⇌ acyl carrier protein + fa11coa, Iso-C17:0 CoA Isoheptadecanoyl-CoA | cytosol | 2.3.1.180 | U9Y_RS06520 or U9Y_RS05565 | -
13-methyl-tetra-decanoyl-ACP[acyl-carrier-protein] transferase | 13-methyl-tetra-decanoyl-ACP + Coenzyme A ⇌ acyl carrier protein + fa3coa,Iso-C15:0 CoA Isopentadecanoyl-CoA | cytosol | 2.3.1.180 | U9Y_RS06520 or U9Y_RS05565 | -
12-methyl-tridecanoyl-ACP[acyl-carrier-protein] transferase | 12-methyl-tridecanoyl-ACP + Coenzyme A ⇌ acyl carrier protein + fa1coa,Iso-C14:0 CoA Isotetradecanoyl-CoA | cytosol | 2.3.1.180 | U9Y_RS05565 or U9Y_RS06520 | -
3-methylbutanoyl-CoA[acyl-carrier-protein] transferase | acyl carrier protein + Isovaleryl-CoA ⇌ 3-methylbutanoyl-ACP,isovaleryl-ACP + Coenzyme A | cytosol | 2.3.1.180 | U9Y_RS05565 or U9Y_RS06520 | -
hexadecanoyl-ACP[acyl-carrier-protein] transferase | Coenzyme A + Palmitoyl-ACP (n-C16:0ACP) ⇌ acyl carrier protein + Palmitoyl-CoA (n-C16:0CoA) | cytosol | 2.3.1.180 | U9Y_RS06520 or U9Y_RS05565 | -
stearyl-ACP[acyl-carrier-protein] transferase | Coenzyme A + Octadecanoyl-ACP (n-C18:0ACP) ⇌ acyl carrier protein + Stearoyl-CoA (n-C18:0CoA) | cytosol | 2.3.1.180 | U9Y_RS06520 or U9Y_RS05565 | -
tetradecanoyl-ACP[acyl-carrier-protein] transferase | Coenzyme A + Myristoyl-ACP (n-C14:0ACP) ⇌ acyl carrier protein + Tetradecanoyl-CoA (n-C14:0CoA) | cytosol | 2.3.1.180 | U9Y_RS06520 or U9Y_RS05565 | -
myristoyl-1-acylglycerol-3-phosphate O-acyltransferase | 1-tetradecanoyl-sn-glycerol 3-phosphate + Tetradecanoyl-CoA (n-C14:0CoA) → Coenzyme A + 1,2-ditetradecanoyl-sn-glycerol 3-phosphate | cytosol | 2.3.1.51 | U9Y_RS08335 | -
CDP-diacylglycerol synthetase (n-C14:0) | CTP + proton + 1,2-ditetradecanoyl-sn-glycerol 3-phosphate → CDP-1,2-ditetradecanoylglycerol + Diphosphate | cytosol | 2.7.7.41 | U9Y_RS14085 | -
Phosphatidylglycerol synthase (n-C14:0) | CDP-1,2-ditetradecanoylglycerol + Glycerol 3-phosphate → CMP + proton + Phosphatidylglycerophosphate (ditetradecanoyl, n-C14:0) | cytosol | 2.7.8.5 | U9Y_RS09810 or U9Y_RS05740 | -
stearoyl-1-acylglycerol-3-phosphate O-acyltransferase | 1-octadecanoyl-sn-glycerol 3-phosphate + Stearoyl-CoA (n-C18:0CoA) → Coenzyme A + 1,2-dioctadecanoyl-sn-glycerol 3-phosphate | cytosol | 2.3.1.51 | U9Y_RS08335 | -
CDP-diacylglycerol synthetase (n-C18:0) | CTP + proton + 1,2-dioctadecanoyl-sn-glycerol 3-phosphate → CDP-1,2-dioctadecanoylglycerol + Diphosphate | cytosol | 2.7.7.41 | U9Y_RS14085 | -
Phosphatidylglycerol synthase (n-C18:0) | CDP-1,2-dioctadecanoylglycerol + Glycerol 3-phosphate → CMP + proton + Phosphatidylglycerophosphate (dioctadecanoyl, n-C18:0) | cytosol | 2.7.8.5 | U9Y_RS05740 or U9Y_RS09810 | -
phosphatidylglycerol phosphate phosphatase (n-C18:0) | Water + Phosphatidylglycerophosphate (dioctadecanoyl, n-C18:0) → Phosphatidylglycerol (dioctadecanoyl, n-C18:0) + hydrogenphosphate | cytosol | 3.1.3.27 | - | -
stearoyl-cardiolipin synthase | 2 Phosphatidylglycerol (dioctadecanoyl, n-C18:0) ⇌ cardiolipin (tetraoctadecanoyl, n-C18:0) + Glycerol | cytosol | 2.7.8.- | U9Y_RS17965 or U9Y_RS16950 | -
myristoyl-cardiolipin synthase | 2 Phosphatidylglycerol (ditetradecanoyl, n-C14:0) ⇌ cardiolipin (tetratetradecanoyl, n-C14:0) + Glycerol | cytosol | 2.7.8.- | U9Y_RS17965 or U9Y_RS16950 | -
palmitoyl-cardiolipin synthase | 2 Phosphatidylglycerol (dihexadecanoyl, n-C16:0) ⇌ cardiolipin (tetrahexadecanoyl, n-C16:0) + Glycerol | cytosol | 2.7.8.- | U9Y_RS17965 or U9Y_RS16950 | -
anteisopentadecanoyl-cardiolipin synthase | 2 Phosphatidylglycerol (12-methyl-tetradecanoyl, anteiso-C15) ⇌ cardiolipin (12-methyl-tetradecanoyl, anteiso-C15) + Glycerol | cytosol | 2.7.8.- | U9Y_RS17965 or U9Y_RS16950 | -
anteisoheptadecanoyl-cardiolipin synthase | 2 Phosphatidylglycerol (14-methyl-hexadecanoyl, anteiso-C17) ⇌ cardiolipin (14-methyl-hexadecanoyl, anteiso-C17) + Glycerol | cytosol | 2.7.8.- | U9Y_RS16950 or U9Y_RS17965 | -
isotetradecanoyl-cardiolipin synthase | 2 Phosphatidylglycerol (12-methyltridecanoyl, iso-C14) ⇌ cardiolipin (12-methyl-tridecanoyl, iso-C14) + Glycerol | cytosol | 2.7.8.- | U9Y_RS16950 or U9Y_RS17965 | -
isopentadecanoyl-cardiolipin synthase | 2 Phosphatidylglycerol (13-methyltetradecanoyl, iso-C15) ⇌ cardiolipin (13-methyl-tetradecanoyl, iso-C15) + Glycerol | cytosol | 2.7.8.- | U9Y_RS16950 or U9Y_RS17965 | -
isohexadecanoyl-cardiolipin synthase | 2 Phosphatidylglycerol (14-methylpentadecanoyl, iso-C16) ⇌ cardiolipin (14-methyl-pentadecanoyl, iso-C16) + Glycerol | cytosol | 2.7.8.- | U9Y_RS17965 or U9Y_RS16950 | -
isoheptadecanoyl-cardiolipin synthase | 2 Phosphatidylglycerol (15-methyl-hexadecanoyl, iso-C17) ⇌ cardiolipin (15-methyl-hexadecanoyl, iso-C17) + Glycerol | cytosol | 2.7.8.- | U9Y_RS17965 or U9Y_RS16950 | -
Glycerol dehydrogenase | Glycerol + Nicotinamide adenine dinucleotide → glycerone + proton + Nicotinamide adenine dinucleotide - reduced | cytosol | 1.1.1.6 | U9Y_RS14855 or U9Y_RS14860 or U9Y_RS07610 | -
Glycerol Kinase | ATP + Glycerol → ADP + Glycerol 3-phosphate + proton | cytosol | 2.7.1.30 | U9Y_RS05720 | -
glycerol-3-phosphate acyltransferase (C12:0) | Dodecanoyl-ACP (n-C12:0ACP) + Glycerol 3-phosphate → 1-acyl-sn-glycerol 3-phosphate(2-) + acyl carrier protein | cytosol | 2.3.1.15 | U9Y_RS04585 and U9Y_RS16605 | -
1-tetradecanoyl-sn-glycerol 3-phosphate O-acyltransferase (n-C12:0) | 1-acyl-sn-glycerol 3-phosphate(2-) + Dodecanoyl-ACP (n-C12:0ACP) → acyl carrier protein + 1,2-didodecanoyl-sn-glycerol 3-phosphate | cytosol | 2.3.1.51 | U9Y_RS08335 | -
CDP-diacylglycerol synthetase (n-C12:0) | CTP + proton + 1,2-didodecanoyl-sn-glycerol 3-phosphate → CDP-1,2-didodecanoylglycerol + Diphosphate | cytosol | 2.7.7.41 | U9Y_RS14085 | -
Phosphatidylglycerol synthase (n-C12:0) | CDP-1,2-didodecanoylglycerol + Glycerol 3-phosphate → CMP + proton + Phosphatidylglycerophosphate (didodecanoyl, n-C12:0) | cytosol | 2.7.8.5 | U9Y_RS09810 or U9Y_RS05740 | -
glycerol-3-phosphate acyltransferase (C14:0) | Glycerol 3-phosphate + Myristoyl-ACP (n-C14:0ACP) → 1-tetradecanoyl-sn-glycerol 3-phosphate + acyl carrier protein | cytosol | 2.3.1.15 | U9Y_RS16605 and U9Y_RS04585 | -
1-tetradecanoyl-sn-glycerol 3-phosphate O-acyltransferase (n-C14:0) | 1-tetradecanoyl-sn-glycerol 3-phosphate + Myristoyl-ACP (n-C14:0ACP) → acyl carrier protein + 1,2-ditetradecanoyl-sn-glycerol 3-phosphate | cytosol | 2.3.1.51 | U9Y_RS08335 | -
glycerol-3-phosphate acyltransferase (C14:1) | Glycerol 3-phosphate + cis-tetradec-7-enoyl-[acyl-carrier protein] (n-C14:1) → 1-tetradec-7-enoyl-sn-glycerol 3-phosphate + acyl carrier protein | cytosol | 2.3.1.15 | U9Y_RS16605 and U9Y_RS04585 | -
1-tetradec-7-enoyl-sn-glycerol 3-phosphate O-acyltransferase (n-C14:1) | 1-tetradec-7-enoyl-sn-glycerol 3-phosphate + cis-tetradec-7-enoyl-[acyl-carrier protein] (n-C14:1) → acyl carrier protein + 1,2-ditetradec-7-enoyl-sn-glycerol 3-phosphate | cytosol | 2.3.1.51 | U9Y_RS08335 | -
CDP-diacylglycerol synthetase (n-C14:1) | CTP + proton + 1,2-ditetradec-7-enoyl-sn-glycerol 3-phosphate → CDP-1,2-ditetradec-7-enoylglycerol + Diphosphate | cytosol | 2.7.7.41 | U9Y_RS14085 | -
Phosphatidylglycerol synthase (n-C14:1) | CDP-1,2-ditetradec-7-enoylglycerol + Glycerol 3-phosphate → CMP + proton + Phosphatidylglycerophosphate (ditetradec-7-enoyl, n-C14:1) | cytosol | 2.7.8.5 | U9Y_RS09810 or U9Y_RS05740 | -
glycerol-3-phosphate acyltransferase (C16:0) | Glycerol 3-phosphate + Palmitoyl-ACP (n-C16:0ACP) → 1-hexadecanoyl-sn-glycerol 3-phosphate + acyl carrier protein | cytosol | 2.3.1.15 | U9Y_RS16605 and U9Y_RS04585 | -
palmitoyl-1-acylglycerol-3-phosphate O-acyltransferase | 1-hexadecanoyl-sn-glycerol 3-phosphate + Palmitoyl-CoA (n-C16:0CoA) → Coenzyme A + 1,2-dihexadecanoyl-sn-glycerol 3-phosphate | cytosol | 2.3.1.51 | U9Y_RS08335 | -
CDP-diacylglycerol synthetase (n-C16:0) | CTP + proton + 1,2-dihexadecanoyl-sn-glycerol 3-phosphate → CDP-1,2-dihexadecanoylglycerol + Diphosphate | cytosol | 2.7.7.41 | U9Y_RS14085 | -
Phosphatidylglycerol synthase (n-C16:0) | CDP-1,2-dihexadecanoylglycerol + Glycerol 3-phosphate → CMP + proton + Phosphatidylglycerophosphate (dihexadecanoyl, n-C16:0) | cytosol | 2.7.8.5 | U9Y_RS05740 or U9Y_RS09810 | -
1-hexadecanoyl-sn-glycerol 3-phosphate O-acyltransferase (n-C16:0) | 1-hexadecanoyl-sn-glycerol 3-phosphate + Palmitoyl-ACP (n-C16:0ACP) → acyl carrier protein + 1,2-dihexadecanoyl-sn-glycerol 3-phosphate | cytosol | 2.3.1.51 | U9Y_RS08335 | -
glycerol-3-phosphate acyltransferase (C16:1) | Glycerol 3-phosphate + cis-hexadec-9-enoyl-[acyl-carrier protein] (n-C16:1) → 1-hexadec-9-enoyl-sn-glycerol 3-phosphate + acyl carrier protein | cytosol | 2.3.1.15 | U9Y_RS16605 and U9Y_RS04585 | -
1-hexadec-7-enoyl-sn-glycerol 3-phosphate O-acyltransferase (n-C16:1) | 1-hexadec-9-enoyl-sn-glycerol 3-phosphate + cis-hexadec-9-enoyl-[acyl-carrier protein] (n-C16:1) → acyl carrier protein + 1,2-dihexadec-9-enoyl-sn-glycerol 3-phosphate | cytosol | 2.3.1.51 | U9Y_RS08335 | -
CDP-diacylglycerol synthetase (n-C16:1) | CTP + proton + 1,2-dihexadec-9-enoyl-sn-glycerol 3-phosphate → CDP-1,2-dihexadec-9-enoylglycerol + Diphosphate | cytosol | 2.7.7.41 | U9Y_RS14085 | -
Phosphatidylglycerol synthase (n-C16:1) | CDP-1,2-dihexadec-9-enoylglycerol + Glycerol 3-phosphate → CMP + proton + Phosphatidylglycerophosphate (dihexadec-9-enoyl, n-C16:1) | cytosol | 2.7.8.5 | U9Y_RS05740 or U9Y_RS09810 | -
glycerol-3-phosphate acyltransferase (C18:0) | Glycerol 3-phosphate + Octadecanoyl-ACP (n-C18:0ACP) → 1-octadecanoyl-sn-glycerol 3-phosphate + acyl carrier protein | cytosol | 2.3.1.15 | U9Y_RS04585 and U9Y_RS16605 | -
1-octadecanoyl-sn-glycerol 3-phosphate O-acyltransferase (n-C18:0) | 1-octadecanoyl-sn-glycerol 3-phosphate + Octadecanoyl-ACP (n-C18:0ACP) → acyl carrier protein + 1,2-dioctadecanoyl-sn-glycerol 3-phosphate | cytosol | 2.3.1.51 | U9Y_RS08335 | -
glycerol-3-phosphate acyltransferase (C18:1) | Glycerol 3-phosphate + cis-octadec-11-enoyl-[acyl-carrier protein] (n-C18:1) → 1-octadec-11-enoyl-sn-glycerol 3-phosphate + acyl carrier protein | cytosol | 2.3.1.15 | U9Y_RS16605 and U9Y_RS04585 | -
1-octadec-7-enoyl-sn-glycerol 3-phosphate O-acyltransferase (n-C18:1) | 1-octadec-11-enoyl-sn-glycerol 3-phosphate + cis-octadec-11-enoyl-[acyl-carrier protein] (n-C18:1) → acyl carrier protein + 1,2-dioctadec-11-enoyl-sn-glycerol 3-phosphate | cytosol | 2.3.1.51 | U9Y_RS08335 | -
CDP-diacylglycerol synthetase (n-C18:1) | CTP + proton + 1,2-dioctadec-11-enoyl-sn-glycerol 3-phosphate → CDP-1,2-dioctadec-11-enoylglycerol + Diphosphate | cytosol | 2.7.7.41 | U9Y_RS14085 | -
Phosphatidylglycerol synthase (n-C18:1) | CDP-1,2-dioctadec-11-enoylglycerol + Glycerol 3-phosphate → CMP + proton + Phosphatidylglycerophosphate (dioctadec-11-enoyl, n-C18:1) | cytosol | 2.7.8.5 | U9Y_RS09810 or U9Y_RS05740 | -
anteisopentadecanoyl-glycerol-3-phosphate O-acyltransferase | fa4coa,Anteiso-C15:0 CoA Anteisopentadecanoyl-CoA + Glycerol 3-phosphate + proton → 1-anteisopentadecanoyl-sn-glycerol 3-phosphate (12-methyl-tetradecanoyl, anteiso-C15) + Coenzyme A | cytosol | 2.3.1.15 | U9Y_RS16605 and U9Y_RS04585 | -
anteisopentadecanoyl-1-acylglycerol-3-phosphate O-acyltransferase | 1-anteisopentadecanoyl-sn-glycerol 3-phosphate (12-methyl-tetradecanoyl, anteiso-C15) + fa4coa,Anteiso-C15:0 CoA Anteisopentadecanoyl-CoA → Coenzyme A + proton + 1,2-dianteisopentadecanoyl-sn-glycerol 3-phosphate (12-methyl-tetradecanoyl, anteiso-C15) | cytosol | 2.3.1.51 | U9Y_RS08335 | -
anteisopentadecanoyl-phosphatidate cytidylyltransferase | CTP + proton + 1,2-dianteisopentadecanoyl-sn-glycerol 3-phosphate (12-methyl-tetradecanoyl, anteiso-C15) → CDP-1,2-dianteisopentadecanoylglycerol (12-methyl-tetradecanoyl, anteiso-C15) + Diphosphate | cytosol | 2.7.7.41 | U9Y_RS14085 | -
anteisopentadecanoyl-CDPdiacylglycerolsn-glycerol-3-phosphate 3-phosphatidyltransferase | CDP-1,2-dianteisopentadecanoylglycerol (12-methyl-tetradecanoyl, anteiso-C15) + Glycerol 3-phosphate → CMP + proton + Phosphatidylglycerophosphate (12-methyl-tetradecanoyl, anteiso-C15) | cytosol | 2.7.8.5 | U9Y_RS05740 or U9Y_RS09810 | -
anteisoheptadecanoyl-glycerol-3-phosphate O-acyltransferase | fa12coa,Anteiso-C17:0 CoA Anteisoheptadecanoyl-CoA + Glycerol 3-phosphate → 1-anteisoheptadecanoyl-sn-glycerol 3-phosphate (14-methyl-hexadecanoyl, anteiso-C17) + Coenzyme A | cytosol | 2.3.1.15 | U9Y_RS16605 and U9Y_RS04585 | -
anteisoheptadecanoyl-1-acylglycerol-3-phosphate O-acyltransferase | 1-anteisoheptadecanoyl-sn-glycerol 3-phosphate (14-methyl-hexadecanoyl, anteiso-C17) + fa12coa,Anteiso-C17:0 CoA Anteisoheptadecanoyl-CoA → Coenzyme A + 1,2-dianteisoheptadecanoyl-sn-glycerol 3-phosphate (14-methyl-hexadecanoyl, anteiso-C17) | cytosol | 2.3.1.51 | U9Y_RS08335 | -
anteisoheptadecanoyl-phosphatidate cytidylyltransferase | CTP + proton + 1,2-dianteisoheptadecanoyl-sn-glycerol 3-phosphate (14-methyl-hexadecanoyl, anteiso-C17) → CDP-1,2-dianteisoheptadecanoylglycerol (14-methyl-hexadecanoyl, anteiso-C17) + Diphosphate | cytosol | 2.7.7.41 | U9Y_RS14085 | -
anteisoheptadecanoyl-CDPdiacylglycerolsn-glycerol-3-phosphate 3-phosphatidyltransferase | CDP-1,2-dianteisoheptadecanoylglycerol (14-methyl-hexadecanoyl, anteiso-C17) + Glycerol 3-phosphate → CMP + proton + Phosphatidylglycerophosphate (14-methyl-hexadecanoyl, anteiso-C17) | cytosol | 2.7.8.5 | U9Y_RS05740 or U9Y_RS09810 | -
anteisoheptadecanoyl-Phosphatidylglycerophosphate phosphohydrolase | Water + Phosphatidylglycerophosphate (14-methyl-hexadecanoyl, anteiso-C17) → Phosphatidylglycerol (14-methyl-hexadecanoyl, anteiso-C17) + hydrogenphosphate | cytosol | 3.1.3.27 | - | -
anteisoheptadecanoyl-CDPdiacylglycerol-serine O-phosphatidyltransferase | CDP-1,2-dianteisoheptadecanoylglycerol (14-methyl-hexadecanoyl, anteiso-C17) + L-serine → CMP + proton + Phosphatidylserine (14-methyl-hexadecanoyl, anteiso-C17) | cytosol | 2.7.8.8 | - | -
anteisoheptadecanoyl-phosphatidylserine decarboxylase | proton + Phosphatidylserine (14-methyl-hexadecanoyl, anteiso-C17) → Carbon dioxide + Phosphatidylethanolamine (14-methyl-hexadecanoyl, anteiso-C17) | cytosol | 4.1.1.65 | - | -
anteisoheptadecanoyl-phosphatidic acid phosphatase | Water + 1,2-dianteisoheptadecanoyl-sn-glycerol 3-phosphate (14-methyl-hexadecanoyl, anteiso-C17) → 1,2-Dianteisoheptadecanoyl-sn-glycerol + hydrogenphosphate | cytosol | 3.1.3.4 | - | -
anteisoheptadecanoyl-UDP-glucosyltransferase (monoglucosyl) | 1,2-Dianteisoheptadecanoyl-sn-glycerol + UDPglucose ⇌ proton + Monoglucosyl-1,2 dianteisoheptadecanoylglycerol + UDP | cytosol | - | - | -
anteisoheptadecanoyl-UDP-glucosyltransferase (diglucosyl) | Monoglucosyl-1,2 dianteisoheptadecanoylglycerol + UDPglucose ⇌ Diglucosyl-1,2 dianteisoheptadecanoylglycerol + proton + UDP | cytosol | - | - | -
anteisoheptadecanoyl-Diacylglycerol kinase | 1,2-Dianteisoheptadecanoyl-sn-glycerol + ATP → ADP + proton + 1,2-dianteisoheptadecanoyl-sn-glycerol 3-phosphate (14-methyl-hexadecanoyl, anteiso-C17) | cytosol | 2.7.1.107 | U9Y_RS17750 | -
isotetradecanoyl-glycerol-3-phosphate O-acyltransferase | Glycerol 3-phosphate + proton + fa1coa,Iso-C14:0 CoA Isotetradecanoyl-CoA → 1-isotetradecanoyl-sn-glycerol 3-phosphate (12-methyl-tridecanoyl, iso-C14) + Coenzyme A | cytosol | 2.3.1.15 | U9Y_RS04585 and U9Y_RS16605 | -
isotetradecanoyl-1-acylglycerol-3-phosphate O-acyltransferase | 1-isotetradecanoyl-sn-glycerol 3-phosphate (12-methyl-tridecanoyl, iso-C14) + fa1coa,Iso-C14:0 CoA Isotetradecanoyl-CoA → Coenzyme A + proton + 1,2-diisotetradecanoyl-sn-glycerol 3-phosphate (12-methyl-tridecanoyl, iso-C14) | cytosol | 2.3.1.51 | U9Y_RS08335 | -
isotetradecanoyl-phosphatidate cytidylyltransferase | CTP + proton + 1,2-diisotetradecanoyl-sn-glycerol 3-phosphate (12-methyl-tridecanoyl, iso-C14) → CDP-1,2-diisotetradecanoylglycerol (12-methyl-tridecanoyl, iso-C14) + Diphosphate | cytosol | 2.7.7.41 | U9Y_RS14085 | -
isotetradecanoyl-CDPdiacylglycerolsn-glycerol-3-phosphate 3-phosphatidyltransferase | CDP-1,2-diisotetradecanoylglycerol (12-methyl-tridecanoyl, iso-C14) + Glycerol 3-phosphate → CMP + proton + Phosphatidylglycerophosphate (12-methyltridecanoyl, iso-C14) | cytosol | 2.7.8.5 | U9Y_RS09810 or U9Y_RS05740 | -
isopentadecanoyl-glycerol-3-phosphate O-acyltransferase | Glycerol 3-phosphate + proton + fa3coa,Iso-C15:0 CoA Isopentadecanoyl-CoA → 1-isopentadecanoyl-sn-glycerol 3-phosphate (13-methyl-tetradecanoyl, iso-C15) + Coenzyme A | cytosol | 2.3.1.15 | U9Y_RS16605 and U9Y_RS04585 | -
isopentadecanoyl-1-acylglycerol-3-phosphate O-acyltransferase | 1-isopentadecanoyl-sn-glycerol 3-phosphate (13-methyl-tetradecanoyl, iso-C15) + fa3coa,Iso-C15:0 CoA Isopentadecanoyl-CoA → Coenzyme A + proton + 1,2-diisopentadecanoyl-sn-glycerol 3-phosphate (13-methyl-tetradecanoyl, iso-C15) | cytosol | 2.3.1.51 | U9Y_RS08335 | -
isopentadecanoyl-phosphatidate cytidylyltransferase | CTP + proton + 1,2-diisopentadecanoyl-sn-glycerol 3-phosphate (13-methyl-tetradecanoyl, iso-C15) → CDP-1,2-diisopentadecanoylglycerol (13-methyl-tetradecanoyl, iso-C15) + Diphosphate | cytosol | 2.7.7.41 | U9Y_RS14085 | -
isopentadecanoyl-CDPdiacylglycerolsn-glycerol-3-phosphate 3-phosphatidyltransferase | CDP-1,2-diisopentadecanoylglycerol (13-methyl-tetradecanoyl, iso-C15) + Glycerol 3-phosphate → CMP + proton + Phosphatidylglycerophosphate (13-methyltetradecanoyl, iso-C15) | cytosol | 2.7.8.5 | U9Y_RS05740 or U9Y_RS09810 | -
isohexadecanoyl-glycerol-3-phosphate O-acyltransferase | Glycerol 3-phosphate + proton + fa6coa,Iso-C16:0 CoA Isohexadecanoyl-CoA → 1-isohexadecanoyl-sn-glycerol 3-phosphate (14-methyl-pentadecanoyl, iso-C16) + Coenzyme A | cytosol | 2.3.1.15 | U9Y_RS16605 and U9Y_RS04585 | -
isohexadecanoyl-1-acylglycerol-3-phosphate O-acyltransferase | 1-isohexadecanoyl-sn-glycerol 3-phosphate (14-methyl-pentadecanoyl, iso-C16) + fa6coa,Iso-C16:0 CoA Isohexadecanoyl-CoA → Coenzyme A + proton + 1,2-diisohexadecanoyl-sn-glycerol 3-phosphate (14-methyl-pentadecanoyl, iso-C16) | cytosol | 2.3.1.51 | U9Y_RS08335 | -
isohexadecanoyl-phosphatidate cytidylyltransferase | CTP + proton + 1,2-diisohexadecanoyl-sn-glycerol 3-phosphate (14-methyl-pentadecanoyl, iso-C16) → CDP-1,2-diisohexadecanoylglycerol (14-methyl-pentadecanoyl, iso-C16) + Diphosphate | cytosol | 2.7.7.41 | U9Y_RS14085 | -
isohexadecanoyl-CDPdiacylglycerolsn-glycerol-3-phosphate 3-phosphatidyltransferase | CDP-1,2-diisohexadecanoylglycerol (14-methyl-pentadecanoyl, iso-C16) + Glycerol 3-phosphate → CMP + proton + Phosphatidylglycerophosphate (14-methylpentadecanoyl, iso-C16) | cytosol | 2.7.8.5 | U9Y_RS09810 or U9Y_RS05740 | -
isoheptadecanoyl-glycerol-3-phosphate O-acyltransferase | Glycerol 3-phosphate + fa11coa, Iso-C17:0 CoA Isoheptadecanoyl-CoA → 1-isoheptadecanoyl-sn-glycerol 3-phosphate (15-methyl-hexadecanoyl, iso-C17) + Coenzyme A | cytosol | 2.3.1.15 | U9Y_RS16605 and U9Y_RS04585 | -
isoheptadecanoyl-1-acylglycerol-3-phosphate O-acyltransferase | 1-isoheptadecanoyl-sn-glycerol 3-phosphate (15-methyl-hexadecanoyl, iso-C17) + fa11coa, Iso-C17:0 CoA Isoheptadecanoyl-CoA → Coenzyme A + 1,2-diisoheptadecanoyl-sn-glycerol 3-phosphate (15-methyl-hexadecanoyl, iso-C17) | cytosol | 2.3.1.51 | U9Y_RS08335 | -
isoheptadecanoyl-phosphatidate cytidylyltransferase | CTP + proton + 1,2-diisoheptadecanoyl-sn-glycerol 3-phosphate (15-methyl-hexadecanoyl, iso-C17) → CDP-1,2-diisoheptadecanoylglycerol (15-methyl-hexadecanoyl, iso-C17) + Diphosphate | cytosol | 2.7.7.41 | U9Y_RS14085 | -
isoheptadecanoyl-CDPdiacylglycerolsn-glycerol-3-phosphate 3-phosphatidyltransferase | CDP-1,2-diisoheptadecanoylglycerol (15-methyl-hexadecanoyl, iso-C17) + Glycerol 3-phosphate → CMP + proton + Phosphatidylglycerophosphate (15-methyl-hexadecanoyl, iso-C17) | cytosol | 2.7.8.5 | U9Y_RS09810 or U9Y_RS05740 | -
isoheptadecanoyl-Phosphatidylglycerophosphate phosphohydrolase | Water + Phosphatidylglycerophosphate (15-methyl-hexadecanoyl, iso-C17) → Phosphatidylglycerol (15-methyl-hexadecanoyl, iso-C17) + hydrogenphosphate | cytosol | 3.1.3.27 | - | -
isoheptadecanoyl-CDPdiacylglycerol-serine O-phosphatidyltransferase | CDP-1,2-diisoheptadecanoylglycerol (15-methyl-hexadecanoyl, iso-C17) + L-serine → CMP + proton + Phosphatidylserine (15-methyl-hexadecanoyl, iso-C17) | cytosol | 2.7.8.8 | - | -
isoheptadecanoyl-phosphatidylserine decarboxylase | proton + Phosphatidylserine (15-methyl-hexadecanoyl, iso-C17) → Carbon dioxide + Phosphatidylethanolamine (15-methyl-hexadecanoyl, iso-C17) | cytosol | 4.1.1.65 | - | -
isoheptadecanoyl-phosphatidic acid phosphatase | Water + 1,2-diisoheptadecanoyl-sn-glycerol 3-phosphate (15-methyl-hexadecanoyl, iso-C17) → 1,2-Diisoheptadecanoyl-sn-glycerol + hydrogenphosphate | cytosol | 3.1.3.4 | - | -
isoheptadecanoyl-Diacylglycerol kinase | 1,2-Diisoheptadecanoyl-sn-glycerol + ATP → ADP + proton + 1,2-diisoheptadecanoyl-sn-glycerol 3-phosphate (15-methyl-hexadecanoyl, iso-C17) | cytosol | 2.7.1.107 | U9Y_RS17750 | -
glycerol-3-phosphate cytidylyltransferase | CTP + Glycerol 3-phosphate + proton → CDPglycerol + Diphosphate | cytosol | 2.7.7.39 | - | -
Glycerol-3-Phosphate Dehydrogenase (NAD) | Glycerol 3-phosphate + Nicotinamide adenine dinucleotide ⇌ Dihydroxyacetone phosphate + proton + Nicotinamide adenine dinucleotide - reduced | cytosol | 1.1.1.94 | U9Y_RS17895 or U9Y_RS07460 | -
glycerol-3-phosphate dehydrogenase (NADP) | Glycerol 3-phosphate + Nicotinamide adenine dinucleotide phosphate → Dihydroxyacetone phosphate + proton + Nicotinamide adenine dinucleotide phosphate - reduced | cytosol | 1.1.1.94 | U9Y_RS07460 or U9Y_RS17895 | -
glycerol 3 phosphate oxidase | Glycerol 3-phosphate + O2 → Dihydroxyacetone phosphate + Hydrogen peroxide | cytosol | 1.1.3.21 | U9Y_RS05725 | -
Phosphatidylserine syntase (n-C18:0) | CDP-1,2-dioctadecanoylglycerol + L-serine → CMP + proton + phosphatidylserine (dioctadecanoyl, n-C18:0) | cytosol | 2.7.8.8 | - | -
Phosphatidylserine decarboxylase (n-C18:0) | proton + phosphatidylserine (dioctadecanoyl, n-C18:0) → Carbon dioxide + phosphatidylethanolamine (dioctadecanoyl, n-C18:0) | cytosol | 4.1.1.65 | - | -
apolipoprotein N acyl transferase | Acetyl-CoA + Water + 2,3,4,5-Tetrahydrodipicolinate ⇌ N Acetyl L 2 amino 6 oxopimelate + Coenzyme A | cytosol | 2.3.1.- | 1158551.3.749.peg | -
diacylglycerol kinase (n-C12:0) | 1,2-Diacyl-sn-glycerol (didodecanoyl, n-C12:0) + ATP → ADP + proton + 1,2-didodecanoyl-sn-glycerol 3-phosphate | cytosol | 2.7.1.107 | U9Y_RS17750 | -
diacylglycerol kinase (n-C14:0) | 1,2-Diacyl-sn-glycerol (ditetradecanoyl, n-C14:0) + ATP → ADP + proton + 1,2-ditetradecanoyl-sn-glycerol 3-phosphate | cytosol | 2.7.1.107 | U9Y_RS17750 | -
diacylglycerol kinase (n-C14:1) | 1,2-Diacyl-sn-glycerol (ditetradec-7-enoyl, n-C14:1) + ATP → ADP + proton + 1,2-ditetradec-7-enoyl-sn-glycerol 3-phosphate | cytosol | 2.7.1.107 | U9Y_RS17750 | -
diacylglycerol kinase (n-C16:0) | 1,2-Diacyl-sn-glycerol (dihexadecanoyl, n-C16:0) + ATP → ADP + proton + 1,2-dihexadecanoyl-sn-glycerol 3-phosphate | cytosol | 2.7.1.107 | U9Y_RS17750 | -
diacylglycerol kinase (n-C16:1) | 1,2-Diacyl-sn-glycerol (dihexadec-9-enoyl, n-C16:1) + ATP → ADP + proton + 1,2-dihexadec-9-enoyl-sn-glycerol 3-phosphate | cytosol | 2.7.1.107 | U9Y_RS17750 | -
diacylglycerol kinase (n-C18:0) | 1,2-Diacyl-sn-glycerol (dioctadecanoyl, n-C18:0) + ATP → ADP + proton + 1,2-dioctadecanoyl-sn-glycerol 3-phosphate | cytosol | 2.7.1.107 | U9Y_RS17750 | -
diacylglycerol kinase (n-C18:1) | 1,2-Diacyl-sn-glycerol (dioctadec-11-enoyl, n-C18:1) + ATP → ADP + proton + 1,2-dioctadec-11-enoyl-sn-glycerol 3-phosphate | cytosol | 2.7.1.107 | U9Y_RS17750 | -
Glycerophosphodiester Phosphodiesterase (Glycerophosphocholine) | sn-Glycero-3-phosphocholine + Water → Choline + Glycerol 3-phosphate + proton | cytosol | 3.1.4.2, 3.1.4.46 | U9Y_RS13825 or U9Y_RS18670 | -
Glycerophosphodiester phosphodiesterase (Glycerophosphoethanolamine) | sn-Glycero-3-phosphoethanolamine + Water → Ethanolamine + Glycerol 3-phosphate + proton | cytosol | 3.1.4.46 | U9Y_RS13825 or U9Y_RS18670 | -
Glycerophosphodiester phosphodiesterase (Glycerophosphoglycerol) | Glycerophosphoglycerol + Water → Glycerol 3-phosphate + Glycerol + proton | cytosol | 3.1.4.46 | U9Y_RS13825 or U9Y_RS18670 | -
anteisopentadecanoyl-Diacylglycerol kinase | 1,2-Dianteisopentadecanoyl-sn-glycerol + ATP → ADP + proton + 1,2-dianteisopentadecanoyl-sn-glycerol 3-phosphate (12-methyl-tetradecanoyl, anteiso-C15) | cytosol | 2.7.1.107 | U9Y_RS17750 | -
isohexadecanoyl-Diacylglycerol kinase | 1,2-Diisohexadecanoyl-sn-glycerol + ATP → ADP + proton + 1,2-diisohexadecanoyl-sn-glycerol 3-phosphate (14-methyl-pentadecanoyl, iso-C16) | cytosol | 2.7.1.107 | U9Y_RS17750 | -
isopentadecanoyl-Diacylglycerol kinase | 1,2-Diisopentadecanoyl-sn-glycerol + ATP → ADP + proton + 1,2-diisopentadecanoyl-sn-glycerol 3-phosphate (13-methyl-tetradecanoyl, iso-C15) | cytosol | 2.7.1.107 | U9Y_RS17750 | -
isotetradecanoyl-Diacylglycerol kinase | 1,2-Diisotetradecanoyl-sn-glycerol + ATP → ADP + proton + 1,2-diisotetradecanoyl-sn-glycerol 3-phosphate (12-methyl-tridecanoyl, iso-C14) | cytosol | 2.7.1.107 | U9Y_RS17750 | -

Subsystem: Glycerophospholipid metabolism